CoA synthesis in Streptococcus pneumoniae 6901 05
Subsystem of AGORA2 Streptococcus pneumoniae 6901 05, a genome-scale metabolic model of Streptococcus pneumoniae 6901 05, version 2.01. It holds 9 reactions and 8 genes.

- apoprotein + CoA => acyl carrier protein + H+ + adenosine 3,5-bismonophosphate(4-) in the cytosol. acyl-carrier protein synthase (EC 2.7.8.7), encoded by SPAR122_RS10830.
- 2-Dehydropantoate + H+ + NADPH <=> NADP+ + (R)-Pantoate in the cytosol. 2 dehydropantoate 2 reductase (EC 1.1.1.169), encoded by SPAR122_RS05335.
- ATP + (R)-Pantothenate => D-4-Phosphopantothenate + ADP + H+ in the cytosol. Pantothenate Kinase (EC 2.7.1.33), encoded by 760863.3.787_7.peg.
- D-4-Phosphopantothenate + ATP + L-cysteine => N-((R)-4-Phosphopantothenoyl)-L-cysteine + AMP + H+ + Diphosphate in the cytosol. Phosphopantothenate-Cysteine Ligase (EC 6.3.2.-, 6.3.2.5), encoded by SPAR122_RS08785.
- N-((R)-4-Phosphopantothenoyl)-L-cysteine + H+ => CO2 + Pantetheine 4-phosphate in the cytosol. Phosphopantothenoylcysteine Decarboxylase (EC 4.1.1.36), encoded by 760863.3.1160.peg.
- ATP + H+ + Pantetheine 4-phosphate => Dephospho-CoA + Diphosphate in the cytosol. Phosphopantetheine Adenylyltransferase (Ec 2.7.7.3), encoded by 760863.3.1880_15.peg.
- ATP + Dephospho-CoA => ADP + CoA + H+ in the cytosol. Dephospho Coenzyme A Kinase (EC 2.7.1.24), encoded by 760863.3.922_12.peg.
- ATP + pantetheine <=> ADP + H+ + Pantetheine 4-phosphate in the cytosol. ATP:Pantothenate 4-Phosphotransferase (EC 2.7.1.33), encoded by 760863.3.787_7.peg.
- D-4-Phosphopantothenate + CTP + L-cysteine => N-((R)-4-Phosphopantothenoyl)-L-cysteine + CMP + H+ + Diphosphate in the cytosol. (R)-4-Phosphopantothenate:L-Cysteine Ligase Ec:6.3.2.5, encoded by 760863.3.1159.peg.

Genes: SPAR122_RS10830, 760863.3.922_12.peg, SPAR122_RS05335, 760863.3.787_7.peg, 760863.3.1160.peg, SPAR122_RS08785, 760863.3.1880_15.peg, 760863.3.1159.peg